thiamine salvage IV (yeast) in Streptococcus parasanguinis ATCC 15912
Subsystem of Generated by homology with MetaCyc database (JunGeng/Microbiota-D3), a genome-scale metabolic model of Streptococcus parasanguinis ATCC 15912. It holds 4 reactions and 2 genes.

1. thiamine pyrophosphokinase, EC 2.7.6.2
   ATP + thiamine → AMP + H+ + thiamine diphosphate  (system)
   Genes: HMPREF0833_RS06235
   Rhea 11577; KEGG R00619

2. HMP kinase;4-amino-2-methyl-5-hydroxymethylpyrimidine kinase;hydroxymethylpyrimidine (HMP) kinase, EC 2.7.1.49
   ATP + 4-amino-2-methyl-5-pyrimidinemethanol → ADP + 4-amino-2-methyl-5-(phosphooxymethyl)pyrimidine + H+  (system)
   Genes: HMPREF0833_RS09425
   Rhea 23097; KEGG R03471

3. 4-amino-2-methyl-5-phosphomethylpyrimidine kinase;HMP-P kinase;4-amino-2-methyl-5-hydroxymethylpyrimidine phosphate kinase;hydroxymethylpyrimidine phosphate (HMP-P) kinase, EC 2.7.4.7
   4-amino-2-methyl-5-(phosphooxymethyl)pyrimidine + ATP → ADP + 4-amino-2-methyl-5-(diphosphooxymethyl)pyrimidine  (system)
   Genes: HMPREF0833_RS09425
   Rhea 19894; KEGG R04509

4. TMP diphosphorylase;thiamine-phosphate diphosphorylase;thiamine monophosphate pyrophosphorylase;thiamine phosphate synthase, EC 2.5.1.3
   4-amino-2-methyl-5-(diphosphooxymethyl)pyrimidine + H+ + 4-methyl-5-(2-phosphooxyethyl)thiazole → diphosphate + thiamine phosphate  (system)
   Genes: HMPREF0833_RS09425
   Rhea 22329; KEGG R03223